Streptomycin biosynthesis in Staphylococcus sp. SM3655
Subsystem of 2807625.3 (emmamglass/PATHGENN), a genome-scale metabolic model of Staphylococcus sp. SM3655. It holds 4 reactions and 11 genes.
The model file names no subsystems; reactions are grouped by the subsystem or pathway that their identifiers have in BiGG, VMH, KEGG or MetaCyc, so a group may be only a fragment of its pathway.
Identifiers like sam:MW0990 are KEGG genes, often of other species, which seem to stand in for this genome's matching genes.

1. Myo-Inositol-1(Or 4)-Monophosphatase (rxn28001_c), EC 3.1.3.25
   Inositol 3-phosphate + H2O -> Phosphate + L-Inositol  (cytosol)
   Genes: sam:MW0990 or sav:SAV2311

2. myo-Inositol:NAD+ 2-oxidoreductase (rxn00879_c), EC 1.1.1.18
   L-Inositol + NAD <-> 2-Inosose + NADH + H+  (cytosol)
   Genes: muh:HYN43_022425 or pswu:SY83_02090

3. Hexokinase (rxn34232_c), EC 2.7.1.1, 2.7.1.2
   D-Glucose + ATP <-> ADP + H+ + D-glucose-6-phosphate  (cytosol)
   Genes: bkw:BkAM31D_08240 or hee:hmeg3_19115 or para:BTO02_05230 or mnr:ACZ75_24340 or sam:MW1499 or mtim:DIR46_18455

4. Dttp:Alpha-D-Glucose-1-Phosphate Thymidylyltransferase (rxn33715_c), EC 2.7.7.24
   Glucose-1-phosphate + TTP <-> PPi + dTDPglucose  (cytosol)
   Genes: halj:G9465_08355